P3_A11 (Mvgnu/glyclact): Iron uptake and metabolism
Organism: an organism or community that the file does not name
9 reactions and 8 genes.
The model file names no subsystems; reactions are grouped by the subsystem or pathway that their identifiers have in BiGG, VMH, KEGG or MetaCyc, so a group may be only a fragment of its pathway.

1. Carboxymycobactin transport via ton system  extracellular (CMCBTFtonex)
   Iron(III) chelated carboxymycobactin T (R=8 carbon, final carbon is carboxyl group) [extracellular space] + H+ [periplasm] → Iron(III) chelated carboxymycobactin T (R=8 carbon, final carbon is carboxyl group) [periplasm] + H+ [cytosol]
   Genes: BMIGEFGA_02753 and BMIGEFGA_04014 and BMIGEFGA_04015

2. Carboxymycobactin transport via ABC system  periplasm (CMCBTFabcpp)
   ATP [cytosol] + Iron(III) chelated carboxymycobactin T (R=8 carbon, final carbon is carboxyl group) [periplasm] + H2O [cytosol] → ADP [cytosol] + Iron(III) chelated carboxymycobactin T (R=8 carbon, final carbon is carboxyl group) [cytosol] + H+ [cytosol] + Phosphate [cytosol]
   Genes: BMIGEFGA_02039

3. Carboxymycobactin secretion  to periplasm (CMCBTFtpp)
   Carboxymycobactin T (R=8 carbon, final carbon is carboxyl group) [cytosol] + H+ [periplasm] → Carboxymycobactin T (R=8 carbon, final carbon is carboxyl group) [periplasm] + H+ [cytosol]

4. Carboxymycobactin secretion  to extracellular (CMCBTFtex)
   Carboxymycobactin T (R=8 carbon, final carbon is carboxyl group) [periplasm] + H+ [periplasm] → Carboxymycobactin T (R=8 carbon, final carbon is carboxyl group) [extracellular space] + H+ [cytosol]

5. Ferric dicitrate chelation (FE3DCITCH)
   2 Citrate + Iron (Fe3+) ⇌ Fe(III)dicitrate  (cytosol)
   Genes: none (spontaneous)

6. Ferrypioverdine  Pputida specific  Ton dependent transport (FE3PYOVD2tonex)
   Ferrypyoverdine P putida KT2440 specific [extracellular space] + H+ [periplasm] → Ferrypyoverdine P putida KT2440 specific [periplasm] + H+ [cytosol]
   Genes: (BMIGEFGA_04014 and BMIGEFGA_04015) or (BMIGEFGA_00950 and BMIGEFGA_04014 and BMIGEFGA_04015)

7. Ferrypyoverdine  dissociation reduction  Pputida specific (FE3PYOVDDR2)
   2 Ferrypyoverdine P putida KT2440 specific + Reduced pyrroloquinoline-quinone ⇌ 2 Fe2+ + 2 H+ + Pyrroloquinoline-quinone + 2 Pyoverdine P putida specific  (periplasm)

8. Pyoverdine export system (PYOVD2tex)
   ATP [cytosol] + H2O [cytosol] + Pyoverdine P putida specific [periplasm] → ADP [cytosol] + H+ [cytosol] + Phosphate [cytosol] + Pyoverdine P putida specific [extracellular space]
   Genes: BMIGEFGA_01373 and BMIGEFGA_01374 and BMIGEFGA_01937

9. Ferripyoverdine complex formation  P putida KT2440 specific (FE3PYOVDL2)
   Iron (Fe3+) + Pyoverdine P putida specific ⇌ Ferrypyoverdine P putida KT2440 specific  (extracellular space)
   Genes: none (spontaneous)

Genes: BMIGEFGA_02039, BMIGEFGA_02753, BMIGEFGA_04014, BMIGEFGA_04015, BMIGEFGA_00950, BMIGEFGA_01373, BMIGEFGA_01374, BMIGEFGA_01937